SRR9220350.asm1 (Gibbons-Lab/2021_microbiome_course_data): Transport, Outer Membrane Porin (part 2 of 2)
Organism: an organism or community that the file does not name
285 reactions and 13 genes.
The model file names no subsystems; reactions are grouped by the subsystem or pathway that their identifiers have in BiGG, VMH, KEGG or MetaCyc, so a group may be only a fragment of its pathway.

142. Glycine betaine transport via diffusion (extracellular to periplasm)
   Glycine betaine [extracellular space] <-> Glycine betaine [periplasm]
   Genes: k141_114_60 or k141_149_22 or k141_15_21 or k141_47_41 or k141_88_2
   Rhea 28943, 28944; MetaNetX MNXR100317

143. Glycerol-2-phosphate transport via diffusion (extracellular to periplasm)
   Glycerol 2-phosphate [extracellular space] <-> Glycerol 2-phosphate [periplasm]
   Genes: k141_114_60 or k141_149_22 or k141_15_21 or k141_47_41 or k141_88_2
   MetaNetX MNXR100319

144. Glycerol-3-phosphate transport via diffusion (extracellular to periplasm)
   Glycerol 3-phosphate [extracellular space] <-> Glycerol 3-phosphate [periplasm]
   Genes: k141_114_60 or k141_149_22 or k141_15_21 or k141_47_41 or k141_88_2
   Rhea 34967, 34968; MetaNetX MNXR100308

145. D-glycerate transport via diffusion (extracellular to periplasm)
   (R)-Glycerate [extracellular space] <-> (R)-Glycerate [periplasm]
   Genes: k141_114_60 or k141_149_22 or k141_15_21 or k141_47_41 or k141_88_2
   MetaNetX MNXR100323

146. Glycolate transport via diffusion (extracellular to periplasm)
   Glycolate [extracellular space] <-> Glycolate [periplasm]
   Genes: k141_114_60 or k141_149_22 or k141_15_21 or k141_47_41 or k141_88_2
   Rhea 29447, 29448; MetaNetX MNXR100333

147. Glycerol transport via diffusion (extracellular to periplasm)
   Glycerol [extracellular space] <-> Glycerol [periplasm]
   Genes: k141_114_60 or k141_149_22 or k141_15_21 or k141_47_41 or k141_88_2
   Rhea 29675, 29676; MetaNetX MNXR100343

148. Glycine transport via diffusion (extracellular to periplasm)
   Glycine [extracellular space] <-> Glycine [periplasm]
   Genes: k141_114_60 or k141_149_22 or k141_15_21 or k141_47_41 or k141_88_2
   MetaNetX MNXR100371

149. GMP transport via diffusion (extracellular to periplasm)
   GMP [extracellular space] <-> GMP [periplasm]
   Genes: k141_114_60 or k141_149_22 or k141_15_21 or k141_47_41 or k141_88_2
   MetaNetX MNXR100386

150. Guanosine transport via diffusion (extracellular to periplasm)
   Guanosine [extracellular space] <-> Guanosine [periplasm]
   Genes: k141_114_60 or k141_149_22 or k141_15_21 or k141_47_41 or k141_88_2
   MetaNetX MNXR100433

151. Glutathione transport via diffusion (extracellular to periplasm)
   Reduced glutathione [extracellular space] <-> Reduced glutathione [periplasm]
   Genes: k141_114_60 or k141_149_22 or k141_15_21 or k141_47_41 or k141_88_2
   MetaNetX MNXR100449

152. GTP transport via diffusion (extracellular to periplasm)
   GTP [extracellular space] <-> GTP [periplasm]
   Genes: k141_114_60 or k141_149_22 or k141_15_21 or k141_47_41 or k141_88_2
   MetaNetX MNXR100462

153. Hydrogen peroxide transport via diffusion (external)
   Hydrogen peroxide [extracellular space] <-> Hydrogen peroxide [periplasm]
   Genes: k141_114_60 or k141_149_22 or k141_15_21 or k141_47_41 or k141_88_2 (can also be spontaneous)
   MetaNetX MNXR98640

154. H2O transport via diffusion (extracellular to periplasm)
   H2O [extracellular space] <-> H2O [periplasm]
   Genes: k141_114_60 or k141_147_95 or k141_149_22 or k141_15_21 or k141_15_49 or k141_198_32 or k141_47_41 or k141_88_2 (can also be spontaneous)
   Rhea 29667, 29668; MetaNetX MNXR98641

155. H2s transport via diffusion (extracellular to periplasm)
   Hydrogen sulfide [extracellular space] <-> Hydrogen sulfide [periplasm]
   Genes: k141_114_60 or k141_149_22 or k141_15_21 or k141_47_41 or k141_88_2
   MetaNetX MNXR100494

156. Hydrogen transport via diffusion (extracellular to periplasm)
   Hydrogen [extracellular space] <-> Hydrogen [periplasm]
   Genes: k141_114_60 or k141_149_22 or k141_15_21 or k141_47_41 or k141_88_2 or (k141_15_64 and k141_51_14)
   MetaNetX MNXR100495

157. 3-hydroxycinnamic acid transport via diffusion (extracellular to periplasm)
   3-hydroxycinnamic acid [extracellular space] <-> 3-hydroxycinnamic acid [periplasm]
   Genes: k141_114_60 or k141_149_22 or k141_15_21 or k141_47_41 or k141_88_2
   MetaNetX MNXR100571

158. Mercury (Hg+2) transport via diffusion (extracellular to periplasm)
   Mercury charged 2 [extracellular space] <-> Mercury charged 2 [periplasm]
   Genes: k141_114_60 or k141_149_22 or k141_15_21 or k141_47_41 or k141_88_2
   Rhea 32815, 32816; MetaNetX MNXR100625

159. L-histidine transport via diffusion (extracellular to periplasm)
   L-Histidine [extracellular space] <-> L-Histidine [periplasm]
   Genes: k141_114_60 or k141_149_22 or k141_15_21 or k141_47_41 or k141_88_2
   MetaNetX MNXR100649

160. L-homoserine transport via diffusion (extracellular to periplasm)
   L-Homoserine [extracellular space] <-> L-Homoserine [periplasm]
   Genes: k141_114_60 or k141_149_22 or k141_15_21 or k141_47_41 or k141_88_2
   MetaNetX MNXR100678

161. 3-(3-hydroxyphenyl)propionate transport via diffusion (extracellular to periplasm)
   3-(3-hydroxy-phenyl)propionate [extracellular space] <-> 3-(3-hydroxy-phenyl)propionate [periplasm]
   Genes: k141_114_60 or k141_149_22 or k141_15_21 or k141_47_41 or k141_88_2
   MetaNetX MNXR100697

162. Hexanoate transport via diffusion (extracellular to periplasm)
   Hexanoate (n-C6:0) [extracellular space] <-> Hexanoate (n-C6:0) [periplasm]
   Genes: k141_114_60 or k141_149_22 or k141_15_21 or k141_47_41 or k141_88_2
   MetaNetX MNXR100750

163. Hypoxanthine transport via diffusion (extracellular to periplasm)
   Hypoxanthine [extracellular space] <-> Hypoxanthine [periplasm]
   Genes: k141_114_60 or k141_149_22 or k141_15_21 or k141_47_41 or k141_88_2
   MetaNetX MNXR100749

164. Proton transport via diffusion (extracellular to periplasm)
   H+ [extracellular space] <-> H+ [periplasm]
   Genes: k141_114_60 or k141_149_22 or k141_15_21 or k141_47_41 or k141_88_2
   Rhea 34979, 34980; MetaNetX MNXR100765

165. Citrate transport via diffusion extracellular to periplasm
   Isocitrate [extracellular space] <-> Isocitrate [periplasm]
   Genes: k141_114_60 or k141_149_22 or k141_15_21 or k141_47_41
   MetaNetX MNXR100788

166. L-idonate transport via diffusion (extracellular to periplasm)
   L-Idonate [extracellular space] <-> L-Idonate [periplasm]
   Genes: k141_114_60 or k141_149_22 or k141_15_21 or k141_47_41 or k141_88_2
   MetaNetX MNXR100804

167. L-isoleucine transport via diffusion (extracellular to periplasm)
   L-Isoleucine [extracellular space] <-> L-Isoleucine [periplasm]
   Genes: k141_114_60 or k141_149_22 or k141_15_21 or k141_47_41 or k141_88_2
   MetaNetX MNXR100824

168. IMP transport via diffusion (extracellular to periplasm)
   IMP [extracellular space] <-> IMP [periplasm]
   Genes: k141_114_60 or k141_149_22 or k141_15_21 or k141_47_41 or k141_88_2
   MetaNetX MNXR100831

169. Indole transport via diffusion (extracellular to periplasm)
   Indole [extracellular space] <-> Indole [periplasm]
   Genes: k141_114_60 or k141_149_22 or k141_15_21 or k141_47_41 or k141_88_2
   MetaNetX MNXR100836

170. Inositol transport via diffusion (extracellular to periplasm)
   Myo-Inositol [extracellular space] <-> Myo-Inositol [periplasm]
   Genes: k141_114_60 or k141_149_22 or k141_15_21 or k141_47_41 or k141_88_2
   Rhea 32867, 32868; MetaNetX MNXR100848

171. Isethionate transport via diffusion (extracellular to periplasm)
   Isethionic acid [extracellular space] <-> Isethionic acid [periplasm]
   Genes: k141_114_60 or k141_149_22 or k141_15_21 or k141_47_41 or k141_88_2
   MetaNetX MNXR100881

172. Potassium transport via diffusion (extracellular to periplasm)
   Potassium [extracellular space] <-> Potassium [periplasm]
   Genes: k141_114_60 or k141_149_22 or k141_15_21 or k141_47_41 or k141_88_2
   Rhea 29463, 29464; MetaNetX MNXR100950

173. L-alanyl-D-glutamate transport via diffusion (extracellular to periplasm)
   L-alanine-D-glutamate [extracellular space] <-> L-alanine-D-glutamate [periplasm]
   Genes: k141_114_60 or k141_149_22 or k141_15_21 or k141_47_41
   Rhea 35127, 35128; MetaNetX MNXR101003

174. L-alanyl-L-glutamate transport via diffusion (extracellular to periplasm)
   L-alanine-L-glutamate [extracellular space] <-> L-alanine-L-glutamate [periplasm]
   Genes: k141_114_60 or k141_149_22 or k141_15_21 or k141_47_41
   Rhea 35135, 35136; MetaNetX MNXR101005

175. Lactose transport via diffusion (extracellular to periplasm)
   Lactose [extracellular space] <-> Lactose [periplasm]
   Genes: k141_114_60 or k141_149_22 or k141_15_21 or k141_47_41 or k141_88_2
   MetaNetX MNXR101027

176. L-leucine transport via diffusion (extracellular to periplasm)
   L-Leucine [extracellular space] <-> L-Leucine [periplasm]
   Genes: k141_114_60 or k141_149_22 or k141_15_21 or k141_47_41 or k141_88_2
   MetaNetX MNXR101057

177. Lipoate transport via diffusion (extracellular to periplasm)
   Lipoate [extracellular space] <-> Lipoate [periplasm]
   Genes: k141_114_60 or k141_149_22 or k141_15_21 or k141_47_41
   Rhea 29755, 29756; MetaNetX MNXR101092

178. L-lysine transport via diffusion (extracellular to periplasm)
   L-Lysine [extracellular space] <-> L-Lysine [periplasm]
   Genes: k141_114_60 or k141_149_22 or k141_15_21 or k141_47_41 or k141_88_2
   MetaNetX MNXR101269

179. L-Lyxose transport via diffusion (extracellular to periplasm)
   L-Lyxose [extracellular space] <-> L-Lyxose [periplasm]
   Genes: k141_114_60 or k141_149_22 or k141_15_21 or k141_47_41 or k141_88_2
   MetaNetX MNXR101272

180. L-lactate transport via diffusion (extracellular to periplasm)
   L-Lactate [extracellular space] <-> L-Lactate [periplasm]
   Genes: k141_114_60 or k141_149_22 or k141_15_21 or k141_47_41 or k141_88_2
   Rhea 34987, 34988; MetaNetX MNXR100999

181. D-Malate transport via diffusion (extracellular to periplasm)
   D-Malate [extracellular space] <-> D-Malate [periplasm]
   Genes: k141_114_60 or k141_149_22 or k141_15_21 or k141_47_41 or k141_88_2
   MetaNetX MNXR101341

182. Malate transport via diffusion (extracellular to periplasm)
   L-Malate [extracellular space] <-> L-Malate [periplasm]
   Genes: k141_114_60 or k141_149_22 or k141_15_21 or k141_47_41 or k141_88_2
   MetaNetX MNXR101367

183. Mannose 6-phosphate transport via diffusion (extracellular to periplasm)
   D-Mannose 6-phosphate [extracellular space] <-> D-Mannose 6-phosphate [periplasm]
   Genes: k141_114_60 or k141_149_22 or k141_15_21 or k141_47_41 or k141_88_2
   MetaNetX MNXR101385

184. 2-O-alpha-mannosyl-D-glycerate transport via diffusion (extracellular to periplasm)
   2(alpha-D-Mannosyl)-D-glycerate [extracellular space] <-> 2(alpha-D-Mannosyl)-D-glycerate [periplasm]
   Genes: k141_114_60 or k141_149_22 or k141_15_21 or k141_47_41 or k141_88_2
   MetaNetX MNXR101395

185. D-mannose transport via diffusion (extracellular to periplasm)
   D-Mannose [extracellular space] <-> D-Mannose [periplasm]
   Genes: k141_114_60 or k141_149_22 or k141_15_21 or k141_47_41 or k141_88_2
   MetaNetX MNXR101402

186. Melibiose transport via diffusion (extracellular to periplasm)
   Melibiose [extracellular space] <-> Melibiose [periplasm]
   Genes: k141_114_60 or k141_149_22 or k141_15_21 or k141_47_41 or k141_88_2
   MetaNetX MNXR138589

187. Methanol transport via diffusion (extracellular to periplasm)
   Methanol [extracellular space] <-> Methanol [periplasm]
   Genes: k141_114_60 or k141_149_22 or k141_15_21 or k141_47_41 (can also be spontaneous)
   Rhea 34871, 34872; MetaNetX MNXR101464

188. D-methionine transport via diffusion (extracellular to periplasm)
   D-Methionine [extracellular space] <-> D-Methionine [periplasm]
   Genes: k141_114_60 or k141_149_22 or k141_15_21 or k141_47_41 or k141_88_2
   Rhea 34911, 34912; MetaNetX MNXR101473

189. L-methionine S-oxide diffusion (extracellular)
   L-Methionine Sulfoxide [extracellular space] <-> L-Methionine Sulfoxide [periplasm]
   Genes: k141_114_60 or k141_149_22 or k141_15_21 or k141_47_41 or k141_88_2
   MetaNetX MNXR101483

190. L-methionine R-oxide diffusion (extracellular)
   L-methionine-R-sulfoxide [extracellular space] <-> L-methionine-R-sulfoxide [periplasm]
   Genes: k141_114_60 or k141_149_22 or k141_15_21 or k141_47_41 or k141_88_2
   MetaNetX MNXR138593

191. L-methionine transport via diffusion (extracellular to periplasm)
   L-Methionine [extracellular space] <-> L-Methionine [periplasm]
   Genes: k141_114_60 or k141_149_22 or k141_15_21 or k141_47_41 or k141_88_2
   MetaNetX MNXR101493

192. Magnesium (Mg+2) transport via diffusion (extracellular to periplasm)
   Magnesium [extracellular space] <-> Magnesium [periplasm]
   Genes: k141_114_60 or k141_149_22 or k141_15_21 or k141_47_41 or k141_88_2
   Rhea 29827, 29828; MetaNetX MNXR101507

193. S-methyl-L-methionine transport via diffusion (extracellular to periplasm)
   S-Methyl-L-methionine [extracellular space] <-> S-Methyl-L-methionine [periplasm]
   Genes: k141_114_60 or k141_149_22 or k141_15_21 or k141_47_41 or k141_88_2
   MetaNetX MNXR101659

194. Mannitol transport via diffusion (extracellular to periplasm)
   D-Mannitol [extracellular space] <-> D-Mannitol [periplasm]
   Genes: k141_114_60 or k141_149_22 or k141_15_21 or k141_47_41 or k141_88_2
   MetaNetX MNXR101678

195. Manganese (Mn+2) transport via diffusion (extracellular to periplasm)
   Manganese [extracellular space] <-> Manganese [periplasm]
   Genes: k141_114_60 or k141_149_22 or k141_15_21 or k141_47_41 or k141_88_2
   Rhea 28699, 28700; MetaNetX MNXR101670

196. Molybdate transport via diffusion (extracellular to periplasm)
   Molybdate [extracellular space] <-> Molybdate [periplasm]
   Genes: k141_114_60 or k141_149_22 or k141_15_21 or k141_47_41 or k141_88_2
   Rhea 34907, 34908; MetaNetX MNXR101690

197. Methanesulfonate transport via diffusion (extracellular to periplasm)
   Methanesulfonate [extracellular space] <-> Methanesulfonate [periplasm]
   Genes: k141_114_60 or k141_149_22 or k141_15_21 or k141_47_41 or k141_88_2
   MetaNetX MNXR101742

198. Nitrious oxide transport via diffusion (extracellular to periplasm)
   Nitrous oxide [extracellular space] <-> Nitrous oxide [periplasm]
   Genes: k141_114_60 or k141_149_22 or k141_15_21 or k141_47_41 or k141_88_2
   MetaNetX MNXR101797

199. Nicotinic acid transport via diffusion (extracellular to periplasm)
   Nicotinate [extracellular space] <-> Nicotinate [periplasm]
   Genes: k141_114_60 or k141_149_22 or k141_15_21 or k141_47_41 or k141_88_2
   MetaNetX MNXR101808

200. Sodium transport via diffusion (extracellular to periplasm)
   Sodium [extracellular space] <-> Sodium [periplasm]
   Genes: k141_114_60 or k141_149_22 or k141_15_21 or k141_47_41 or k141_88_2
   Rhea 34963, 34964; MetaNetX MNXR101804

201. Ammonia transport via diffusion (extracellular to periplasm)
   Ammonium [extracellular space] <-> Ammonium [periplasm]
   Genes: k141_114_60 or k141_149_22 or k141_15_21 or k141_47_41 or k141_88_2 (can also be spontaneous)
   Rhea 28747, 28748; MetaNetX MNXR101950

202. Nickel transport via diffusion (extracellular to periplasm)
   Nickel [extracellular space] <-> Nickel [periplasm]
   Genes: k141_114_60 or k141_149_22 or k141_15_21 or k141_47_41 or k141_88_2
   Rhea 29831, 29832; MetaNetX MNXR101958

203. NMN transport via diffusion (extracellular to periplasm)
   NMN [extracellular space] <-> NMN [periplasm]
   Genes: k141_114_60 or k141_149_22 or k141_15_21 or k141_47_41 or k141_88_2
   Rhea 28482, 28483; MetaNetX MNXR101972

204. Nitrite transport via diffusion (extracellular to periplasm)
   Nitrite [extracellular space] <-> Nitrite [periplasm]
   Genes: k141_114_60 or k141_149_22 or k141_15_21 or k141_47_41 or k141_88_2
   Rhea 28983, 28984; MetaNetX MNXR101912

205. Nitrate transport via diffusion (extracellular to periplasm)
   Nitrate [extracellular space] <-> Nitrate [periplasm]
   Genes: k141_114_60 or k141_149_22 or k141_15_21 or k141_47_41 or k141_88_2
   Rhea 34923, 34924; MetaNetX MNXR101992

206. Nitric oxide transport via diffusion (extracellular to periplasm)
   Nitric oxide [extracellular space] <-> Nitric oxide [periplasm]
   Genes: k141_114_60 or k141_149_22 or k141_15_21 or k141_47_41 or k141_88_2
   MetaNetX MNXR101998

207. Superoxide anion transport via diffusion (extracellular to periplasm)
   Superoxide anion [extracellular space] <-> Superoxide anion [periplasm]
   Genes: k141_114_60 or k141_149_22 or k141_15_21 or k141_47_41 or k141_88_2
   MetaNetX MNXR102089

208. Oxygen transport via diffusion (extracellular to periplasm)
   O2 [extracellular space] <-> O2 [periplasm]
   Genes: k141_114_60 or k141_149_22 or k141_15_21 or k141_47_41 or k141_88_2 (can also be spontaneous)
   MetaNetX MNXR102090

209. Oxaloacetate transport via diffusion extracellular to periplasm, EC 5.3.2.2
   Oxaloacetate [extracellular space] <-> Oxaloacetate [periplasm]
   Genes: k141_114_60 or k141_149_22 or k141_15_21 or k141_47_41
   MetaNetX MNXR102100

210. Octanoate transport via diffusion (extracellular to periplasm)
   Octanoate (n-C8:0) [extracellular space] <-> Octanoate (n-C8:0) [periplasm]
   Genes: k141_114_60 or k141_149_22 or k141_15_21 or k141_47_41 or k141_88_2
   Rhea 29759, 29760; MetaNetX MNXR99126

211. Ornithine transport via diffusion (extracellular to periplasm)
   Ornithine [extracellular space] <-> Ornithine [periplasm]
   Genes: k141_114_60 or k141_149_22 or k141_15_21 or k141_47_41 or k141_88_2
   MetaNetX MNXR102223

212. Orotate transport via diffusion (extracellular to periplasm)
   Orotate [extracellular space] <-> Orotate [periplasm]
   Genes: k141_114_60 or k141_149_22 or k141_15_21 or k141_47_41 or k141_88_2
   MetaNetX MNXR102230

213. Phenethylacetaldehyde transport via diffusion (extracellular to periplasm)
   Phenylacetaldehyde [extracellular space] <-> Phenylacetaldehyde [periplasm]
   Genes: k141_114_60 or k141_149_22 or k141_15_21 or k141_47_41 or k141_88_2
   MetaNetX MNXR102312

214. Phenethylamine transport via diffusion (extracellular to periplasm)
   Phenethylamine [extracellular space] <-> Phenethylamine [periplasm]
   Genes: k141_114_60 or k141_149_22 or k141_15_21 or k141_47_41 or k141_88_2
   Rhea 29743, 29744; MetaNetX MNXR102462

215. Phosphoenolpyruvate transport via diffusion extracellular to periplasm
   Phosphoenolpyruvate [extracellular space] <-> Phosphoenolpyruvate [periplasm]
   Genes: k141_114_60 or k141_149_22 or k141_15_21 or k141_47_41
   MetaNetX MNXR102494

216. L-phenylalanine transport via diffusion (extracellular to periplasm)
   L-Phenylalanine [extracellular space] <-> L-Phenylalanine [periplasm]
   Genes: k141_114_60 or k141_149_22 or k141_15_21 or k141_47_41 or k141_88_2
   Rhea 27950, 27951; MetaNetX MNXR102637

217. Phosphate transport via diffusion (extracellular to periplasm)
   Phosphate [extracellular space] <-> Phosphate [periplasm]
   Genes: k141_114_60 or k141_149_22 or k141_15_21 or k141_47_41 or k141_88_2
   Rhea 32823, 32824; MetaNetX MNXR102871

218. Pantothenate transport via diffusion (extracellular to periplasm)
   (R)-Pantothenate [extracellular space] <-> (R)-Pantothenate [periplasm]
   Genes: k141_114_60 or k141_149_22 or k141_15_21 or k141_47_41 or k141_88_2
   Rhea 34975, 34976; MetaNetX MNXR103051

219. Propanal transport via diffusion (extracellular to periplasm)
   Propanal [extracellular space] <-> Propanal [periplasm]
   Genes: k141_114_60 or k141_149_22 or k141_15_21 or k141_47_41 or k141_88_2
   MetaNetX MNXR103071

220. Propionate transport via diffusion
   Propionate (n-C3:0) [extracellular space] <-> Propionate (n-C3:0) [periplasm]
   Genes: k141_114_60 or k141_149_22 or k141_15_21 or k141_47_41 or k141_88_2
   MetaNetX MNXR103094

221. 3-phenylpropionate transport via diffusion (extracellular to periplasm)
   Phenylpropanoate [extracellular space] <-> Phenylpropanoate [periplasm]
   Genes: k141_114_60 or k141_149_22 or k141_15_21 or k141_47_41 or k141_88_2
   Rhea 29747, 29748; MetaNetX MNXR103136

222. Phosphonate transport via diffusion (extracellular to periplasm)
   Phosphonate [extracellular space] <-> Phosphonate [periplasm]
   Genes: k141_114_60 or k141_149_22 or k141_15_21 or k141_47_41 or k141_88_2
   MetaNetX MNXR103151

223. L-Prolinylglycine transport via diffusion (extracellular to periplasm)
   L-Prolinylglycine [extracellular space] <-> L-Prolinylglycine [periplasm]
   Genes: k141_114_60 or k141_149_22 or k141_15_21 or k141_47_41 or k141_88_2
   MetaNetX MNXR103191

224. L-proline transport via diffusion (extracellular to periplasm)
   L-Proline [extracellular space] <-> L-Proline [periplasm]
   Genes: k141_114_60 or k141_149_22 or k141_15_21 or k141_47_41 or k141_88_2
   MetaNetX MNXR103213

225. Psicoselysine transporter via diffusion (extracellular)
   Psicoselysine [extracellular space] <-> Psicoselysine [periplasm]
   Genes: k141_114_60 or k141_149_22 or k141_15_21 or k141_47_41 or k141_88_2
   Rhea 28450, 28451; MetaNetX MNXR103228

226. Phospho-L-serine transport via diffusion (extracellular to periplasm)
   O-Phospho-L-serine [extracellular space] <-> O-Phospho-L-serine [periplasm]
   Genes: k141_114_60 or k141_149_22 or k141_15_21 or k141_47_41 or k141_88_2
   MetaNetX MNXR103246

227. Pseudouridine transport via diffusion (extracellular to periplasm)
   Pseudouridine [extracellular space] <-> Pseudouridine [periplasm]
   Genes: k141_114_60 or k141_149_22 or k141_15_21 or k141_47_41

228. Putrescine transport via diffusion (extracellular to periplasm)
   Putrescine [extracellular space] <-> Putrescine [periplasm]
   Genes: k141_114_60 or k141_149_22 or k141_15_21 or k141_47_41 or k141_88_2
   MetaNetX MNXR103339

229. Pyridoxamine transport via diffusion (extracellular)
   Pyridoxamine [extracellular space] <-> Pyridoxamine [periplasm]
   Genes: k141_114_60 or k141_149_22 or k141_15_21 or k141_47_41
   Rhea 28466, 28467; MetaNetX MNXR103358

230. Pyridoxine transport via diffusion (extracellular)
   Pyridoxine [extracellular space] <-> Pyridoxine [periplasm]
   Genes: k141_114_60 or k141_149_22 or k141_15_21 or k141_47_41
   Rhea 28470, 28471; MetaNetX MNXR103364

231. Pyridoxal transport via diffusion (extracellular)
   Pyridoxal [extracellular space] <-> Pyridoxal [periplasm]
   Genes: k141_114_60 or k141_149_22 or k141_15_21 or k141_47_41
   Rhea 28462, 28463; MetaNetX MNXR103370

232. Pyruvate transport via diffusion (extracellular to periplasm)
   Pyruvate [extracellular space] <-> Pyruvate [periplasm]
   Genes: k141_114_60 or k141_149_22 or k141_15_21 or k141_47_41 or k141_88_2
   MetaNetX MNXR103384

233. Quinate transport via diffusion (extracellular to periplasm)
   Quinate [extracellular space] <-> Quinate [periplasm]
   Genes: k141_114_60 or k141_149_22 or k141_15_21 or k141_47_41
   Rhea 35195, 35196; MetaNetX MNXR103397

234. Ribose 5-phosphate transport via diffusion (extracellular to periplasm)
   Alpha-D-Ribose 5-phosphate [extracellular space] <-> Alpha-D-Ribose 5-phosphate [periplasm]
   Genes: k141_114_60 or k141_149_22 or k141_15_21 or k141_47_41 or k141_88_2
   MetaNetX MNXR103411

235. Raffinose transport transport via diffusion extracellular to periplasm
   Raffinose [extracellular space] <-> Raffinose [periplasm]
   Genes: k141_114_60 or k141_149_22 or k141_15_21 or k141_47_41
   MetaNetX MNXR103418

236. Ribose transport via diffusion (extracellular to periplasm)
   D-Ribose [extracellular space] <-> D-Ribose [periplasm]
   Genes: k141_114_60 or k141_149_22 or k141_15_21 or k141_47_41 or k141_88_2
   MetaNetX MNXR104036

237. L-rhamnose transport via diffusion (extracellular to periplasm)
   L-Rhamnose [extracellular space] <-> L-Rhamnose [periplasm]
   Genes: k141_114_60 or k141_149_22 or k141_15_21 or k141_47_41 or k141_88_2
   Rhea 34995, 34996; MetaNetX MNXR104042

238. D-sorbitol transport via diffusion (extracellular to periplasm)
   D-Sorbitol [extracellular space] <-> D-Sorbitol [periplasm]
   Genes: k141_114_60 or k141_149_22 or k141_15_21 or k141_47_41 or k141_88_2
   MetaNetX MNXR104288

239. Selenate transport via diffusion (extracellular to periplasm)
   Selenate [extracellular space] <-> Selenate [periplasm]
   Genes: k141_114_60 or k141_149_22 or k141_15_21 or k141_47_41
   Rhea 34887, 34888; MetaNetX MNXR104327

240. L-serine transport via diffusion (extracellular to periplasm)
   L-Serine [extracellular space] <-> L-Serine [periplasm]
   Genes: k141_114_60 or k141_149_22 or k141_15_21 or k141_47_41 or k141_88_2
   Rhea 35031, 35032; MetaNetX MNXR104354

241. Shikimate transport via diffusion (extracellular to periplasm)
   Shikimate [extracellular space] <-> Shikimate [periplasm]
   Genes: k141_114_60 or k141_149_22 or k141_15_21 or k141_47_41 or k141_88_2
   MetaNetX MNXR104394

242. Selenite transport via diffusion (extracellular to periplasm)
   Selenite [extracellular space] <-> Selenite [periplasm]
   Genes: k141_114_60 or k141_149_22 or k141_15_21 or k141_47_41
   Rhea 34891, 34892; MetaNetX MNXR104325

243. Sulfite transport via diffusion (extracellular to periplasm)
   Sulfite [extracellular space] <-> Sulfite [periplasm]
   Genes: k141_114_60 or k141_149_22 or k141_15_21 or k141_47_41 or k141_88_2
   MetaNetX MNXR104460

244. Sulfate transport via diffusion (extracellular to periplasm)
   Sulfate [extracellular space] <-> Sulfate [periplasm]
   Genes: k141_114_60 or k141_149_22 or k141_15_21 or k141_47_41 or k141_88_2
   Rhea 34983, 34984; MetaNetX MNXR104469

245. Spermidine transport via diffusion (extracellular to periplasm)
   Spermidine [extracellular space] <-> Spermidine [periplasm]
   Genes: k141_114_60 or k141_149_22 or k141_15_21 or k141_47_41 or k141_88_2
   Rhea 35039, 35040; MetaNetX MNXR104495

246. Succinate transport via diffusion (extracellular to periplasm)
   Succinate [extracellular space] <-> Succinate [periplasm]
   Genes: k141_114_60 or k141_149_22 or k141_15_21 or k141_47_41 or k141_88_2
   MetaNetX MNXR104619

247. Sucrose transport transport via diffusion (extracellular to periplasm)
   Sucrose [extracellular space] <-> Sucrose [periplasm]
   Genes: k141_114_60 or k141_149_22 or k141_15_21 or k141_47_41
   MetaNetX MNXR104641

248. Sucrose transport via permease
   Sucrose [periplasm] -> Sucrose [cytosol]
   Genes: k141_103_26
   MetaNetX MNXR104641

249. Sulfoaceate transport via diffusion (extracellular to periplasm)
   Sulfoacetate [extracellular space] <-> Sulfoacetate [periplasm]
   Genes: k141_114_60 or k141_149_22 or k141_15_21 or k141_47_41 or k141_88_2
   MetaNetX MNXR104646

250. D Tagatose transport via diffusion extracellular to periplasm
   D-Tagatose [extracellular space] <-> D-Tagatose [periplasm]
   Genes: k141_114_60 or k141_149_22 or k141_15_21 or k141_47_41
   MetaNetX MNXR104707

251. D-tartrate transport via diffusion (extracellular to periplasm)
   D-tartrate [extracellular space] <-> D-tartrate [periplasm]
   Genes: k141_114_60 or k141_149_22 or k141_15_21 or k141_47_41
   Rhea 35199, 35200; MetaNetX MNXR104722

252. Tartrate transport via diffusion (extracellular to periplasm)
   L-tartrate [extracellular space] <-> L-tartrate [periplasm]
   Genes: k141_114_60 or k141_149_22 or k141_15_21 or k141_47_41 or k141_88_2
   MetaNetX MNXR104724

253. Taurine transport via diffusion (extracellular to periplasm)
   Taurine [extracellular space] <-> Taurine [periplasm]
   Genes: k141_114_60 or k141_149_22 or k141_15_21 or k141_47_41 or k141_88_2
   MetaNetX MNXR104733

254. Thiocyanate transport via diffusion (extracellular to periplasm)
   Thiocyanate [extracellular space] <-> Thiocyanate [periplasm]
   Genes: k141_114_60 or k141_149_22 or k141_15_21 or k141_47_41 or k141_88_2
   MetaNetX MNXR104749

255. Tetrathionate transport via diffusion extracellular to periplasm
   Tetrathionate [extracellular space] <-> Tetrathionate [periplasm]
   Genes: k141_114_60 or k141_149_22 or k141_15_21 or k141_47_41
   MetaNetX MNXR104796

256. Thymidine transport via diffusion (extracellular to periplasm)
   Thymidine [extracellular space] <-> Thymidine [periplasm]
   Genes: k141_114_60 or k141_149_22 or k141_15_21 or k141_47_41 or k141_88_2
   MetaNetX MNXR104821

257. Thiamine transport via diffusion (extracellular to periplasm)
   Thiamin [extracellular space] <-> Thiamin [periplasm]
   Genes: k141_114_60 or k141_149_22 or k141_15_21 or k141_47_41 or k141_88_2
   MetaNetX MNXR131128

258. Phospho-L-threonine transport via diffusion (extracellular to periplasm)
   L-Threonine O-3-phosphate [extracellular space] <-> L-Threonine O-3-phosphate [periplasm]
   Genes: k141_114_60 or k141_149_22 or k141_15_21 or k141_47_41 or k141_88_2
   MetaNetX MNXR104845

259. L-threonine transport via diffusion (extracellular to periplasm)
   L-Threonine [extracellular space] <-> L-Threonine [periplasm]
   Genes: k141_114_60 or k141_149_22 or k141_15_21 or k141_47_41 or k141_88_2
   Rhea 35019, 35020; MetaNetX MNXR104852

260. Thymine transport via diffusion (extracellular to periplasm)
   Thymine [extracellular space] <-> Thymine [periplasm]
   Genes: k141_114_60 or k141_149_22 or k141_15_21 or k141_47_41 or k141_88_2
   MetaNetX MNXR104853

261. Trimethylamine N-oxide transport via diffusion (extracellular to periplasm)
   Trimethylamine N-oxide [extracellular space] <-> Trimethylamine N-oxide [periplasm]
   Genes: k141_114_60 or k141_149_22 or k141_15_21 or k141_47_41 or k141_88_2
   MetaNetX MNXR104882

262. Trimethylamine transport via diffusion (extracellular to periplasm)
   Trimethylamine [extracellular space] <-> Trimethylamine [periplasm]
   Genes: k141_114_60 or k141_149_22 or k141_15_21 or k141_47_41 or k141_88_2
   MetaNetX MNXR104884

263. Trehalose transport via diffusion (extracellular to periplasm)
   Trehalose [extracellular space] <-> Trehalose [periplasm]
   Genes: k141_114_60 or k141_149_22 or k141_15_21 or k141_47_41 or k141_88_2
   Rhea 17629, 17630; MetaNetX MNXR104933

264. L-tryptophan transport via diffusion (extracellular to periplasm)
   L-Tryptophan [extracellular space] <-> L-Tryptophan [periplasm]
   Genes: k141_114_60 or k141_149_22 or k141_15_21 or k141_47_41 or k141_88_2
   MetaNetX MNXR104949

265. Thiosulfate transport via diffusion (extracellular to periplasm)
   Thiosulfate [extracellular space] <-> Thiosulfate [periplasm]
   Genes: k141_114_60 or k141_149_22 or k141_15_21 or k141_47_41 or k141_88_2
   Rhea 32807, 32808; MetaNetX MNXR104966

266. Tetracycline transport via diffusion (extracellular to periplasm)
   Tetracycline [extracellular space] <-> Tetracycline [periplasm]
   Genes: k141_114_60 or k141_149_22 or k141_15_21 or k141_47_41
   Rhea 35239, 35240; MetaNetX MNXR104976

267. Tyramine transport via diffusion (extracellular to periplasm)
   Tyramine [extracellular space] <-> Tyramine [periplasm]
   Genes: k141_114_60 or k141_149_22 or k141_15_21 or k141_47_41 or k141_88_2
   MetaNetX MNXR104985

268. Phopho-L-tyrosine transport via diffusion (extracellular to periplasm)
   Phosphotyrosine [extracellular space] <-> Phosphotyrosine [periplasm]
   Genes: k141_114_60 or k141_149_22 or k141_15_21 or k141_47_41 or k141_88_2
   MetaNetX MNXR104999

269. L-tyrosine transport via diffusion (extracellular to periplasm)
   L-Tyrosine [extracellular space] <-> L-Tyrosine [periplasm]
   Genes: k141_114_60 or k141_149_22 or k141_15_21 or k141_47_41 or k141_88_2
   MetaNetX MNXR105002

270. UDP-N-acetyl-D-glucosamine transport via diffusion (extracellular to periplasm)
   UDP-N-acetyl-D-glucosamine [extracellular space] <-> UDP-N-acetyl-D-glucosamine [periplasm]
   Genes: k141_114_60 or k141_149_22 or k141_15_21 or k141_47_41 or k141_88_2
   MetaNetX MNXR105021

271. UDP-N-acetyl-D-galactosamine transport via diffusion (extracellular to periplasm)
   UDP-N-acetyl-D-galactosamine [extracellular space] <-> UDP-N-acetyl-D-galactosamine [periplasm]
   Genes: k141_114_60 or k141_149_22 or k141_15_21 or k141_47_41 or k141_88_2
   MetaNetX MNXR105046

272. UDPgalactose transport via diffusion (extracellular to periplasm)
   UDPgalactose [extracellular space] <-> UDPgalactose [periplasm]
   Genes: k141_114_60 or k141_149_22 or k141_15_21 or k141_47_41 or k141_88_2
   MetaNetX MNXR105061

273. UDP-D-glucuronate transport via diffusion (extracellular to periplasm)
   UDP-D-glucuronate [extracellular space] <-> UDP-D-glucuronate [periplasm]
   Genes: k141_114_60 or k141_149_22 or k141_15_21 or k141_47_41 or k141_88_2
   MetaNetX MNXR105066

274. UDPglucose transport via diffusion (extracellular to periplasm)
   UDPglucose [extracellular space] <-> UDPglucose [periplasm]
   Genes: k141_114_60 or k141_149_22 or k141_15_21 or k141_47_41 or k141_88_2
   MetaNetX MNXR143086

275. UMP transport via diffusion (extracellular to periplasm)
   UMP [extracellular space] <-> UMP [periplasm]
   Genes: k141_114_60 or k141_149_22 or k141_15_21 or k141_47_41 or k141_88_2
   Rhea 27926, 27927; MetaNetX MNXR105127

276. Uric acid transport
   Urate [extracellular space] <-> Urate [periplasm]
   Genes: k141_114_60 or k141_149_22 or k141_15_21 or k141_47_41

277. Uracil transport via diffusion (extracellular to periplasm)
   Uracil [extracellular space] <-> Uracil [periplasm]
   Genes: k141_114_60 or k141_149_22 or k141_15_21 or k141_47_41 or k141_88_2
   Rhea 27318, 27319; MetaNetX MNXR105147

278. Urea transport via diffusion (extracellular to periplasm)
   Urea [extracellular space] <-> Urea [periplasm]
   Genes: k141_114_60 or k141_149_22 or k141_15_21 or k141_47_41 or k141_88_2
   Rhea 32799, 32800; MetaNetX MNXR105156

279. L-valine transport via diffusion (extracellular to periplasm)
   L-Valine [extracellular space] <-> L-Valine [periplasm]
   Genes: k141_114_60 or k141_149_22 or k141_15_21 or k141_47_41 or k141_88_2
   Rhea 29703, 29704; MetaNetX MNXR105190

280. Xanthine transport via diffusion (extracellular to periplasm)
   Xanthine [extracellular space] <-> Xanthine [periplasm]
   Genes: k141_114_60 or k141_149_22 or k141_15_21 or k141_47_41 or k141_88_2
   MetaNetX MNXR105226

281. XMP transport via diffusion (extracellular to periplasm)
   Xanthosine 5'-phosphate [extracellular space] <-> Xanthosine 5'-phosphate [periplasm]
   Genes: k141_114_60 or k141_149_22 or k141_15_21 or k141_47_41 or k141_88_2
   MetaNetX MNXR105231

282. Xanthosine transport via diffusion (extracellular to periplasm)
   Xanthosine [extracellular space] <-> Xanthosine [periplasm]
   Genes: k141_114_60 or k141_149_22 or k141_15_21 or k141_47_41 or k141_88_2
   MetaNetX MNXR105247

283. L-xylulose transport via diffusion (extracellular to periplasm)
   L-Xylulose [extracellular space] <-> L-Xylulose [periplasm]
   Genes: k141_114_60 or k141_149_22 or k141_15_21 or k141_47_41 or k141_88_2
   MetaNetX MNXR138931

284. D-xylose transport via diffusion (extracellular to periplasm)
   D-Xylose [extracellular space] <-> D-Xylose [periplasm]
   Genes: k141_114_60 or k141_149_22 or k141_15_21 or k141_47_41 or k141_88_2
   MetaNetX MNXR105270

285. Zinc (Zn+2) transport via diffusion (extracellular to periplasm)
   Zinc [extracellular space] <-> Zinc [periplasm]
   Genes: k141_114_60 or k141_149_22 or k141_15_21 or k141_47_41 or k141_88_2
   Rhea 29351, 29352; MetaNetX MNXR105280